EMBL GEMs Vibrio parahaemolyticus RIMD 2210633: Citric Acid Cycle
Organism: Vibrio parahaemolyticus RIMD 2210633
12 reactions and 20 genes.
The model file names no subsystems; reactions are grouped by the subsystem or pathway that their identifiers have in BiGG, VMH, KEGG or MetaCyc, so a group may be only a fragment of its pathway.

- Fumarate + Menaquinol 8 -> Menaquinone 8 + Succinate in the cytosol. Fumarate reductase, encoded by NP_799219.1 and NP_799220.1 and NP_799221.1 and NP_799222.1.
- ATP + CoA + Succinate <-> ADP + Phosphate + Succinyl-CoA in the cytosol. Succinyl-CoA synthetase (ADP-forming) (EC 6.2.1.5), encoded by NP_797228.1 and NP_797229.1.
- 2-Demethylmenaquinol 8 + Fumarate -> 2-Demethylmenaquinone 8 + Succinate in the cytosol. Fumarate reductase (EC 1.3.99.1), encoded by NP_799219.1 and NP_799220.1 and NP_799221.1 and NP_799222.1.
- Fumarate + H2O <-> L-Malate in the cytosol. Fumarase (EC 4.2.1.2), encoded by NP_798252.1 or NP_799252.1.
- L-Malate + NAD+ <-> H+ + NADH + Oxaloacetate in the cytosol. Malate dehydrogenase (EC 1.1.1.37), encoded by NP_796704.1 or NP_799657.1.
- Acetyl-CoA + H2O + Oxaloacetate -> Citrate + CoA + H+ in the cytosol. Citrate synthase (EC 2.3.3.3), encoded by NP_797221.1.
- Citrate <-> Isocitrate in the cytosol. Aconitase (EC 4.2.1.3), encoded by NP_798874.1.
- Cis-Aconitate + H2O <-> Isocitrate in the cytosol. Aconitase (half-reaction B, Isocitrate hydro-lyase) (EC 4.2.1.3), encoded by NP_798874.1.
- Isocitrate + NADP+ <-> 2-Oxoglutarate + CO2 + NADPH in the cytosol. Isocitrate dehydrogenase (NADP) (EC 1.1.1.42), encoded by NP_797390.1.
- 2-Oxoglutarate + CoA + NAD+ -> CO2 + NADH + Succinyl-CoA in the cytosol. 2-Oxogluterate dehydrogenase (EC 2.3.1.61), encoded by NP_797226.1 and NP_797227.1 and NP_798896.1.
- Citrate <-> Cis-Aconitate + H2O in the cytosol. Aconitase (half-reaction A, Citrate hydro-lyase) (EC 4.2.1.3), encoded by NP_798874.1.
- FADH2 + Fumarate -> FAD + Succinate in the cytosol. Succinate dehydrogenase (EC 1.3.5.1), encoded by NP_797222.1 and NP_797223.1 and NP_797224.1 and NP_797225.1.

Genes: NP_798874.1, NP_797226.1, NP_797227.1, NP_798896.1, NP_797221.1, NP_799219.1, NP_799220.1, NP_799221.1, NP_799222.1, NP_798252.1, NP_799252.1, NP_797390.1, NP_796704.1, NP_799657.1, NP_797222.1, NP_797223.1, NP_797224.1, NP_797225.1, NP_797228.1, NP_797229.1